One subsystem of Lactobacillus acetotolerans strain UBA5427 (Tjmoutinho/Lactobacillus), a genome-scale metabolic model of Lactobacillus acetotolerans: 3 reactions and 2 genes.
The model file names no subsystems; reactions are grouped by the subsystem or pathway that their identifiers have in BiGG, VMH, KEGG or MetaCyc, so a group may be only a fragment of its pathway.

reaction | equation | compartment | EC | gene rule | PMID
L-cysteinylglycine dipeptidase | H2O + Cys-Gly ⇌ Glycine + L-Cysteine | cytosol | 3.4.11.1, 3.4.11.2, 3.4.11.23 | 1600_._25_._peg_._703 | -
glutathione gamma-glutamylaminopeptidase | L-Glutamate + Cys-Gly → H2O + GSH | cytosol | 2.3.2.2, 3.4.19.13 | - | -
Thiosulfate:thiol sulfurtransferase | 2 GSH + H2S2O3 ⇌ H+ + Sulfite + Oxidized glutathione + H2S | cytosol | 2.8.1.3 | 1600_._25_._peg_._395 | -

Genes: 1600_._25_._peg_._703, 1600_._25_._peg_._395

Subsystem: Glutathione metabolism